One subsystem of AGORA2 Staphylococcus epidermidis VCU144, a genome-scale metabolic model of Staphylococcus epidermidis VCU144, version 2.01: 6 reactions and 10 genes.

reaction | equation | compartment | EC | gene rule | PMID
6-phospho-beta-galactosidase | Water + Lactose 6-phosphate <-> 6-Phospho-D-galactose + beta D-glucose | cytosol | 3.2.1.85 | WP_002467760.1 or SEVCU144_RS09545 | -
galactose-6-phosphate isomerase | 6-Phospho-D-galactose <-> D-Tagatose 6-phosphate | cytosol | 5.3.1.26 | SEVCU144_RS09515 or SEVCU144_RS09520 | -
2-dehydro-3-deoxy-6-phosphogalactonate aldolase | 2-Dehydro-3-deoxy-D-galactonate 6-phosphate <-> Glyceraldehyde 3-phosphate + Pyruvate | cytosol | 4.1.2.21 | folB or SEVCU144_RS01345 | -
Tagatose-bisphosphate aldolase | D-Tagatose 1,6-biphosphate <-> Dihydroxyacetone phosphate + Glyceraldehyde 3-phosphate | cytosol | 4.1.2.40 | SEVCU144_RS09530 | -
UTP-Glucose-1-Phosphate Uridylyltransferase | D-Glucose 1-phosphate + proton + UTP <-> Diphosphate + UDPglucose | cytosol | 2.7.7.9 | WP_001831553.1 or SEVCU144_RS05550 | -
UDPglucose 4-Epimerase | UDPglucose <-> UDP-D-galactose(2-) | cytosol | 5.1.3.2 | WP_002467903.1 | -

Genes: WP_002467760.1, SEVCU144_RS09545, folB, SEVCU144_RS01345, SEVCU144_RS09515, SEVCU144_RS09520, WP_001831553.1, SEVCU144_RS05550, SEVCU144_RS09530, WP_002467903.1

Subsystem: Galactose metabolism